Pathway: Metabolic pathways - Arthrobacter zhaoxinii (part 6 of 6)
KEGG pathway azx01100
Organism: Arthrobacter zhaoxinii (Prokaryotes > Bacteria > Actinomycetota > Arthrobacter)
Genes are placed on KEGG's reference pathway by orthology. The organism may not use every step.

Further reactions:
* 4-Aminobutyraldehyde <=> 4-Aminobutanoate. 4-Aminobutyraldehyde + NADP+ + H2O <=> 4-Aminobutanoate + NADPH + H+ (R01986, EC 1.2.1.3). Catalysed by aldehyde dehydrogenase (NAD+): N2K95_00345.
* 4-Aminobutyraldehyde <=> 4-Aminobutanoate. 4-Aminobutyraldehyde + NAD+ + H2O <=> 4-Aminobutanoate + NADH + H+ (R02549, EC 1.2.1.3). Catalysed by aldehyde dehydrogenase (NAD+): N2K95_00345.
* 3,4-Dihydroxymandelaldehyde <=> 3,4-Dihydroxyphenylethyleneglycol. 3,4-Dihydroxyphenylethyleneglycol + NAD+ <=> 3,4-Dihydroxymandelaldehyde + NADH + H+ (R04880, EC 1.1.1.1). Catalysed by alcohol dehydrogenase, propanol-preferring: N2K95_02100, N2K95_14215.
* L-Glutamate 5-semialdehyde <=> L-Glutamate. L-Glutamate 5-semialdehyde + NAD+ + H2O <=> L-Glutamate + NADH + H+ (R00245, EC 1.2.1.88). Catalysed by RHH-type transcriptional regulator, proline utilization regulon repressor / proline dehydrogenase / delta 1-pyrroline-5-carboxylate dehydrogenase: N2K95_14405.
* Parapyruvate <=> Pyruvate. Parapyruvate <=> 2 Pyruvate (R00008, EC 4.1.3.17). Catalysed by 4-hydroxy-4-methyl-2-oxoglutarate aldolase: ligK (N2K95_02685).
* D-Galactose <=> D-Tagatose (R13545, EC 5.3.1.4). Catalysed by L-arabinose isomerase: araA.
* UDP-L-arabinose <=> UDP-L-arabinofuranose (R09009, EC 5.4.99.9). Catalysed by UDP-galactopyranose mutase: glf.
* Arabinan <=> L-Arabinose. Arabinan + H2O <=> Arabinan + L-Arabinose (R01762, EC 3.2.1.55). Catalysed by alpha-L-arabinofuranosidase: N2K95_03310.
* sn-Glycerol 3-phosphate <=> Glycerol. sn-Glycerol 3-phosphate + H2O <=> Glycerol + Orthophosphate (R00841, EC 3.1.3.21). Catalysed by glycerol-1-phosphatase: N2K95_05935.
* sn-Glycerol 3-phosphate <=> Glycerone phosphate. sn-Glycerol 3-phosphate + NAD+ <=> Glycerone phosphate + NADH + H+ (R00842, EC 1.1.1.94). Catalysed by glycerol-3-phosphate dehydrogenase (NAD(P)+): N2K95_10590.
* sn-Glycerol 3-phosphate <=> Glycerone phosphate. sn-Glycerol 3-phosphate + NADP+ <=> Glycerone phosphate + NADPH + H+ (R00844, EC 1.1.1.94). Catalysed by glycerol-3-phosphate dehydrogenase (NAD(P)+): N2K95_10590.
* sn-Glycerol 3-phosphate <=> Glycerol. ATP + Glycerol <=> ADP + sn-Glycerol 3-phosphate (R00847, EC 2.7.1.30). Catalysed by glycerol kinase: glpK (N2K95_09070).
* sn-Glycerol 3-phosphate <=> Glycerone phosphate. sn-Glycerol 3-phosphate + FAD <=> Glycerone phosphate + FADH2 (R00848, EC 1.1.5.3). Catalysed by glycerol-3-phosphate dehydrogenase: N2K95_07720, N2K95_12360.
* N-Acetyl-D-glucosamine 6-phosphate <=> D-Glucosamine 6-phosphate. N-Acetyl-D-glucosamine 6-phosphate + H2O <=> D-Glucosamine 6-phosphate + Acetate (R02059, EC 3.5.1.25). Catalysed by N-acetylglucosamine-6-phosphate deacetylase: N2K95_01595, N2K95_11030.
* N-Acetyl-D-glucosamine 6-phosphate <=> N-Acetyl-D-mannosamine 6-phosphate (R02087, EC 5.1.3.9). Catalysed by N-acylglucosamine-6-phosphate 2-epimerase: N2K95_01550.
* Taurocholate <=> Cholic acid. Taurocholate + H2O <=> Cholic acid + Taurine (R02797, EC 3.5.1.24). Catalysed by choloylglycine hydrolase: bsh (N2K95_14855).
* Glycocholate <=> Cholic acid. Glycocholate + H2O <=> Cholic acid + Glycine (R05835, EC 3.5.1.24). Catalysed by choloylglycine hydrolase: bsh.
* CDP-diacylglycerol <=> Phosphatidylglycerophosphate. CDP-diacylglycerol + sn-Glycerol 3-phosphate <=> CMP + Phosphatidylglycerophosphate (R01801, EC 2.7.8.5). Catalysed by CDP-diacylglycerol---glycerol-3-phosphate 3-phosphatidyltransferase: N2K95_05625.
* CDP-diacylglycerol + Phosphatidylglycerol <=> Cardiolipin. Phosphatidylglycerol + CDP-diacylglycerol <=> Cardiolipin + CMP (R02030, EC 2.7.8.41). Catalysed by cardiolipin synthase (CMP-forming): N2K95_05240.
* Cardiolipin <=> Phosphatidylglycerol. 2 Phosphatidylglycerol <=> Cardiolipin + Glycerol (R07390, EC 2.7.8.-). Catalysed by cardiolipin synthase A/B: cls (N2K95_13905).
* D-Glucose 6-phosphate <=> D-Glucose. ATP + D-Glucose <=> ADP + D-Glucose 6-phosphate (R00299, EC 2.7.1.2). Catalysed by glucokinase: N2K95_01555, N2K95_06135.
* D-Glucose 6-phosphate <=> D-Fructose 6-phosphate (R00771, EC 5.3.1.9). Catalysed by glucose-6-phosphate isomerase: N2K95_08365.
* D-Glucose 6-phosphate <=> 1D-myo-Inositol 3-phosphate (R07324, EC 5.5.1.4). Catalysed by myo-inositol-1-phosphate synthase: N2K95_06840, N2K95_16125.
* D-Ornithine <=> D-Arginine. D-Arginine + H2O <=> D-Ornithine + Urea (R02458, EC 3.5.3.10). Catalysed by guanidinobutyrase / D-arginase: speB (N2K95_03015).
* Glutathione <=> Cys-Gly. Glutathione + H2O <=> Cys-Gly + L-Glutamate (R00494, EC 3.4.19.13). Catalysed by gamma-glutamyltranspeptidase / glutathione hydrolase: N2K95_03825.
* Cys-Gly <=> Glycine + L-Cysteine. Cys-Gly + H2O <=> L-Cysteine + Glycine (R00899, EC 3.4.11.1, 3.4.11.2). Catalysed by leucyl aminopeptidase: N2K95_06500, N2K95_12015; aminopeptidase N: pepN (N2K95_08525), pepN (N2K95_09980).
* Glutathione <=> (5-L-Glutamyl)-L-amino acid. Glutathione + L-Amino acid <=> Cys-Gly + (5-L-Glutamyl)-L-amino acid (R01262, EC 2.3.2.2). Catalysed by gamma-glutamyltranspeptidase / glutathione hydrolase: N2K95_03825.
* R-S-Glutathione <=> R-S-Cysteinylglycine. R-S-Glutathione + H2O <=> R-S-Cysteinylglycine + L-Glutamate (R03916, EC 2.3.2.2). Catalysed by gamma-glutamyltranspeptidase / glutathione hydrolase: N2K95_03825.
* R-S-Cysteinylglycine <=> S-Substituted L-cysteine. R-S-Cysteinylglycine + H2O <=> S-Substituted L-cysteine + Glycine (R04951, EC 3.4.11.1, 3.4.11.2). Catalysed by leucyl aminopeptidase: N2K95_06500, N2K95_12015; aminopeptidase N: pepN.
* Glutathione disulfide <=> Glutathione. Hydrogen peroxide + 2 Glutathione <=> Glutathione disulfide + 2 H2O (R00274, EC 1.11.1.9). Catalysed by glutathione peroxidase: N2K95_01685.
* L-Fucose <=> L-Fucono-1,5-lactone. L-Fucose + NAD+ <=> L-Fucono-1,5-lactone + NADH + H+ (R08926, EC 1.1.1.122). Catalysed by D-threo-aldose 1-dehydrogenase: N2K95_05895.
* Nitroalkane <=> Nitrite. Ethylnitronate + Oxygen + Reduced FMN <=> Acetaldehyde + Nitrite + FMN + H2O (R00025, EC 1.13.12.16). Catalysed by nitronate monooxygenase: N2K95_09270.
* Peptide <=> L-Proline. Peptide + H2O <=> L-Proline + Peptide (R00135, EC 3.4.11.5). Catalysed by proline iminopeptidase: N2K95_07250.
* (R)-Malate <=> Pyruvate. (R)-Malate + NAD+ <=> Pyruvate + CO2 + NADH + H+ (R00215, EC 1.1.1.83). Catalysed by tartrate dehydrogenase/decarboxylase / D-malate dehydrogenase: N2K95_13275.
* 4-Carboxy-4-hydroxy-2-oxoadipate <=> Oxaloacetate. 4-Carboxy-4-hydroxy-2-oxoadipate <=> Oxaloacetate + Pyruvate (R00350, EC 4.1.3.17). Catalysed by 4-hydroxy-4-methyl-2-oxoglutarate aldolase: ligK.
* Formamide <=> Ammonia. Formamide + H2O <=> Formate + Ammonia (R00524, EC 3.5.1.49). Catalysed by formamidase: N2K95_01665.
* ITP <=> IMP. ITP + H2O <=> IMP + Diphosphate (R00720, EC 3.6.1.66). Catalysed by XTP/dITP diphosphohydrolase: rdgB.
* ITP <=> IDP. ATP + IDP <=> ADP + ITP (R00722, EC 2.7.4.6). Catalysed by nucleoside-diphosphate kinase: ndk.
* Ethanol <=> Acetaldehyde. Ethanol + NADP+ <=> Acetaldehyde + NADPH + H+ (R00746, EC 1.1.1.2). Catalysed by alcohol dehydrogenase (NADP+): N2K95_07460.
* Ethanol <=> Acetaldehyde. Ethanol + NAD+ <=> Acetaldehyde + NADH + H+ (R00754, EC 1.1.1.1). Catalysed by alcohol dehydrogenase, propanol-preferring: N2K95_02100, N2K95_14215.
* Mannitol <=> D-Fructose. Mannitol + NAD+ <=> D-Fructose + NADH + H+ (R00868, EC 1.1.1.67). Catalysed by mannitol 2-dehydrogenase: N2K95_15655.
* Dolichyl phosphate D-mannose <=> GDP-mannose + Dolichyl phosphate. GDP-mannose + Dolichyl phosphate <=> GDP + Dolichyl phosphate D-mannose (R01009, EC 2.4.1.83). Catalysed by dolichol-phosphate mannosyltransferase: N2K95_08730.
* D-Ribose <=> D-Ribose 5-phosphate. ATP + D-Ribose <=> ADP + D-Ribose 5-phosphate (R01051, EC 2.7.1.15). Catalysed by ribokinase: N2K95_02600.
* O-Acetyl-L-homoserine <=> L-Homocysteine. O-Acetyl-L-homoserine + Hydrogen sulfide <=> L-Homocysteine + Acetate (R01287, EC 2.5.1.49). Catalysed by O-acetylhomoserine (thiol)-lyase: N2K95_05135.
* D-Xylose <=> D-Xylulose (R01432, EC 5.3.1.5). Catalysed by xylose isomerase: xylA.
* D-Xylose <=> Xylitol. Xylitol + Oxygen <=> D-Xylose + Hydrogen peroxide (R07152, EC 1.1.3.41). Catalysed by alditol oxidase: N2K95_07835.
* Deoxycytidine <=> dCMP. dCMP + H2O <=> Deoxycytidine + Orthophosphate (R01664, EC 3.1.3.5). Catalysed by 5'-nucleotidase: N2K95_00875.
* Pyridoxal <=> Pyridoxine. Pyridoxine + NADP+ <=> Pyridoxal + NADPH + H+ (R01708, EC 1.1.1.65). Catalysed by pyridoxine 4-dehydrogenase: N2K95_01505, N2K95_03745.
* Pyridoxal <=> Pyridoxamine. Pyridoxamine + H2O + Oxygen <=> Pyridoxal + Ammonia + Hydrogen peroxide (R01710, EC 1.4.3.5). Catalysed by pyridoxamine 5'-phosphate oxidase: N2K95_05880.
* Pyridoxal <=> Pyridoxine. Pyridoxine + Oxygen <=> Pyridoxal + Hydrogen peroxide (R01711, EC 1.4.3.5). Catalysed by pyridoxamine 5'-phosphate oxidase: N2K95_05880.
* O-Acetyl-L-homoserine <=> L-Homoserine. Acetyl-CoA + L-Homoserine <=> CoA + O-Acetyl-L-homoserine (R01776, EC 2.3.1.31). Catalysed by homoserine O-acetyltransferase/O-succinyltransferase: N2K95_05140.
* Quinate <=> 3-Dehydroquinate. Quinate + NAD+ <=> 3-Dehydroquinate + NADH + H+ (R01872, EC 1.1.1.24). Catalysed by quinate/shikimate dehydrogenase (NAD+): N2K95_08095.
* O-Acetyl-L-homoserine <=> L-Homocysteine. O-Acetyl-L-homoserine + Thiosulfate + Thioredoxin + H+ <=> L-Homocysteine + Sulfite + Thioredoxin disulfide + Acetate (R02026). Catalysed by cystathionine gamma-synthase: N2K95_02405, N2K95_13000; O-acetylhomoserine (thiol)-lyase: N2K95_05135.
* Imidazole-4-acetaldehyde <=> Imidazole-4-acetate. Imidazole-4-acetaldehyde + NAD+ + H2O <=> Imidazole-4-acetate + NADH + H+ (R04065, EC 1.2.1.3). Catalysed by aldehyde dehydrogenase (NAD+): N2K95_00345.
* Nicotinamide-beta-riboside <=> Nicotinamide. Nicotinamide-beta-riboside + Orthophosphate <=> Nicotinamide + alpha-D-Ribose 1-phosphate (R02294, EC 2.4.2.1). Catalysed by purine-nucleoside phosphorylase: N2K95_04890.
* Nicotinamide-beta-riboside <=> Nicotinamide D-ribonucleotide. Nicotinamide D-ribonucleotide + H2O <=> Nicotinamide-beta-riboside + Orthophosphate (R02323, EC 3.1.3.5). Catalysed by 5'-nucleotidase: N2K95_00875.
* Nicotinamide D-ribonucleotide <=> NAD+. NAD+ + H2O <=> AMP + Nicotinamide D-ribonucleotide (R00103, EC 3.6.1.22). Catalysed by NAD+ diphosphatase: nudC.
* Nicotinamide D-ribonucleotide <=> NAD+. ATP + Nicotinamide D-ribonucleotide <=> Diphosphate + NAD+ (R00137, EC 2.7.7.1, 2.7.7.18). Catalysed by nicotinate-nucleotide adenylyltransferase: nadD; HTH-type transcriptional regulator, transcriptional repressor of NAD biosynthesis genes: N2K95_09795.
* Nicotinamide D-ribonucleotide <=> Nicotinamide. Nicotinamide D-ribonucleotide + Diphosphate <=> Nicotinamide + 5-Phospho-alpha-D-ribose 1-diphosphate (R01271, EC 2.4.2.12). Catalysed by nicotinamide phosphoribosyltransferase: N2K95_09705.
* Nicotinamide D-ribonucleotide <=> Nicotinate D-ribonucleotide. Nicotinamide D-ribonucleotide + H2O <=> Nicotinate D-ribonucleotide + Ammonia (R02322, EC 3.5.1.42). Catalysed by nicotinamide-nucleotide amidase: N2K95_05630.
* Nicotinamide-beta-riboside <=> Nicotinamide D-ribonucleotide. ATP + Nicotinamide-beta-riboside <=> ADP + Nicotinamide D-ribonucleotide (R02324, EC 2.7.1.22). Catalysed by HTH-type transcriptional regulator, transcriptional repressor of NAD biosynthesis genes: N2K95_09795.
* Deoxycytidine <=> Deoxyuridine. Deoxycytidine + H2O <=> Deoxyuridine + Ammonia (R02485, EC 3.5.4.5). Catalysed by cytidine deaminase: N2K95_04245, N2K95_08775.
* Deoxyuridine <=> dUMP. ATP + Deoxyuridine <=> ADP + dUMP (R02099, EC 2.7.1.21). Catalysed by thymidine kinase: N2K95_06615.
* Deoxyuridine <=> dUMP. dUMP + H2O <=> Deoxyuridine + Orthophosphate (R02102, EC 3.1.3.5). Catalysed by 5'-nucleotidase: N2K95_00875.
* Deoxyuridine <=> Uracil. Deoxyuridine + Orthophosphate <=> Uracil + 2-Deoxy-D-ribose 1-phosphate (R02484, EC 2.4.2.4, 2.4.2.1). Catalysed by thymidine phosphorylase: N2K95_04250; purine-nucleoside phosphorylase: N2K95_04890.
* beta-D-Fructose 6-phosphate <=> alpha-D-Glucose 6-phosphate. alpha-D-Glucose 6-phosphate <=> beta-D-Fructose 6-phosphate (R02740, EC 5.3.1.9). Catalysed by glucose-6-phosphate isomerase: N2K95_08365.
* 2-Deoxy-D-ribose 5-phosphate <=> D-Glyceraldehyde 3-phosphate. 2-Deoxy-D-ribose 5-phosphate <=> D-Glyceraldehyde 3-phosphate + Acetaldehyde (R01066, EC 4.1.2.4). Catalysed by deoxyribose-phosphate aldolase: deoC (N2K95_04860).
* 2-Deoxy-D-ribose 5-phosphate <=> Deoxyribose. 2-Deoxy-D-ribose 5-phosphate + ADP <=> Deoxyribose + ATP (R02750, EC 2.7.1.15). Catalysed by ribokinase: N2K95_02600.
* 3-Oxoacyl-[acyl-carrier protein] <=> (3R)-3-Hydroxyacyl-[acyl-carrier protein]. (3R)-3-Hydroxyacyl-[acyl-carrier protein] + NADP+ <=> 3-Oxoacyl-[acyl-carrier protein] + NADPH + H+ (R02767, EC 1.1.1.100). Catalysed by 3-oxoacyl-[acyl-carrier protein] reductase: N2K95_01170, N2K95_02720, N2K95_08480, N2K95_08570, N2K95_10240, fabG, N2K95_15095.
* UDP-N-acetylmuramoyl-L-alanine <=> UDP-N-acetylmuramoyl-L-alanyl-D-glutamate. ATP + UDP-N-acetylmuramoyl-L-alanine + D-Glutamate <=> ADP + Orthophosphate + UDP-N-acetylmuramoyl-L-alanyl-D-glutamate (R02783, EC 6.3.2.9). Catalysed by UDP-N-acetylmuramoylalanine--D-glutamate ligase: murD (N2K95_06230).
* UDP-N-acetylmuramoyl-L-alanyl-gamma-D-glutamyl-L-lysine <=> UDPMurNAc(oyl-L-Ala-D-gamma-Glu-L-Lys-D-Ala-D-Ala). ATP + UDP-N-acetylmuramoyl-L-alanyl-gamma-D-glutamyl-L-lysine + D-Alanyl-D-alanine <=> ADP + Orthophosphate + UDPMurNAc(oyl-L-Ala-D-gamma-Glu-L-Lys-D-Ala-D-Ala) (R04573, EC 6.3.2.10). Catalysed by UDP-N-acetylmuramoyl-tripeptide--D-alanyl-D-alanine ligase: N2K95_06220.
* UDPMurNAc(oyl-L-Ala-D-gamma-Glu-L-Lys-D-Ala-D-Ala) <=> MurAc(oyl-L-Ala-D-gamma-Glu-L-Lys-D-Ala-D-Ala)-diphospho-undecaprenol. UDPMurNAc(oyl-L-Ala-D-gamma-Glu-L-Lys-D-Ala-D-Ala) + di-trans,poly-cis-Undecaprenyl phosphate <=> UMP + MurAc(oyl-L-Ala-D-gamma-Glu-L-Lys-D-Ala-D-Ala)-diphospho-undecaprenol (R05629, EC 2.7.8.13). Catalysed by phospho-N-acetylmuramoyl-pentapeptide-transferase: mraY.
* MurAc(oyl-L-Ala-D-gamma-Glu-L-Lys-D-Ala-D-Ala)-diphospho-undecaprenol <=> Undecaprenyl-diphospho-N-acetylmuramoyl-(N-acetylglucosamine)-L-alanyl-gamma-D-glutamyl-L-lysyl-D-alanyl-D-alanine. MurAc(oyl-L-Ala-D-gamma-Glu-L-Lys-D-Ala-D-Ala)-diphospho-undecaprenol + UDP-N-acetyl-alpha-D-glucosamine <=> Undecaprenyl-diphospho-N-acetylmuramoyl-(N-acetylglucosamine)-L-alanyl-gamma-D-glutamyl-L-lysyl-D-alanyl-D-alanine + UDP (R05662, EC 2.4.1.227). Catalysed by UDP-N-acetylglucosamine--N-acetylmuramyl-(pentapeptide) pyrophosphoryl-undecaprenol N-acetylglucosamine transferase: murG.
* Undecaprenyl-diphospho-N-acetylmuramoyl-(N-acetylglucosamine)-L-alanyl-gamma-D-glutamyl-L-lysyl-D-alanyl-D-alanine <=> Undecaprenyl-diphospho-N-acetylmuramoyl-(N-acetylglucosamine)-L-alanyl-D-isoglutaminyl-L-lysyl-D-alanyl-D-alanine. ATP + Undecaprenyl-diphospho-N-acetylmuramoyl-(N-acetylglucosamine)-L-alanyl-gamma-D-glutamyl-L-lysyl-D-alanyl-D-alanine + Ammonia <=> ADP + Orthophosphate + Undecaprenyl-diphospho-N-acetylmuramoyl-(N-acetylglucosamine)-L-alanyl-D-isoglutaminyl-L-lysyl-D-alanyl-D-alanine (R05030, EC 6.3.5.13). Catalysed by lipid II isoglutaminyl synthase (glutamine-hydrolysing): N2K95_09360; lipid II isoglutaminyl synthase (glutamine-hydrolysing): N2K95_09355.
* XTP <=> Xanthosine 5'-phosphate. XTP + H2O <=> Xanthosine 5'-phosphate + Diphosphate (R02720, EC 3.6.1.66). Catalysed by XTP/dITP diphosphohydrolase: rdgB.
* Pantetheine <=> Pantetheine 4'-phosphate. ATP + Pantetheine <=> ADP + Pantetheine 4'-phosphate (R02971, EC 2.7.1.33). Catalysed by type I pantothenate kinase: coaA.
* 3-Mercaptolactate <=> Mercaptopyruvate. 3-Mercaptolactate + NAD+ <=> Mercaptopyruvate + NADH + H+ (R03104, EC 1.1.1.27). Catalysed by L-lactate dehydrogenase: N2K95_03835.
* UDP-N-acetylmuramoyl-L-alanine <=> UDP-N-acetylmuramate. ATP + UDP-N-acetylmuramate + L-Alanine <=> ADP + Orthophosphate + UDP-N-acetylmuramoyl-L-alanine (R03193, EC 6.3.2.8). Catalysed by UDP-N-acetylmuramate--alanine ligase: murC (N2K95_06245).
* O-Acetyl-L-homoserine <=> L-Cystathionine. O-Acetyl-L-homoserine + L-Cysteine <=> L-Cystathionine + Acetate (R03217, EC 2.5.1.48). Catalysed by cystathionine gamma-synthase: N2K95_02405, N2K95_13000.
* 4-Trimethylammoniobutanal <=> 4-Trimethylammoniobutanoate. 4-Trimethylammoniobutanal + NAD+ + H2O <=> 4-Trimethylammoniobutanoate + NADH + H+ (R03283, EC 1.2.1.3). Catalysed by aldehyde dehydrogenase (NAD+): N2K95_00345.
* 2-Carboxy-2,5-dihydro-5-oxofuran-2-acetate <=> 3-Carboxy-cis,cis-muconate (R03307, EC 5.5.1.2). Catalysed by 3-carboxy-cis,cis-muconate cycloisomerase: N2K95_12745.
* 3-Carboxy-cis,cis-muconate <=> 3,4-Dihydroxybenzoate. 3,4-Dihydroxybenzoate + Oxygen <=> 3-Carboxy-cis,cis-muconate (R01631, EC 1.13.11.3). Catalysed by protocatechuate 3,4-dioxygenase, alpha subunit: pcaG (N2K95_12750); protocatechuate 3,4-dioxygenase, beta subunit: pcaH (N2K95_12755).
* 2-Carboxy-2,5-dihydro-5-oxofuran-2-acetate <=> 2-Oxo-2,3-dihydrofuran-5-acetate. 2-Carboxy-2,5-dihydro-5-oxofuran-2-acetate <=> 2-Oxo-2,3-dihydrofuran-5-acetate + CO2 (R03470, EC 4.1.1.44). Catalysed by 4-carboxymuconolactone decarboxylase: pcaC (N2K95_12735).
* 2',3'-Cyclic AMP <=> 3'-AMP. 2',3'-Cyclic AMP + H2O <=> 3'-AMP (R03537, EC 3.1.4.16). Catalysed by 2',3'-cyclic-nucleotide 2'-phosphodiesterase / 3'-nucleotidase: N2K95_06760.
* 3'-AMP <=> Adenosine. 3'-AMP + H2O <=> Adenosine + Orthophosphate (R01562, EC 3.1.3.6). Catalysed by 2',3'-cyclic-nucleotide 2'-phosphodiesterase / 3'-nucleotidase: N2K95_06760.
* 2',3'-Cyclic UMP <=> 3'-UMP. 2',3'-Cyclic UMP + H2O <=> 3'-UMP (R03538, EC 3.1.4.16). Catalysed by 2',3'-cyclic-nucleotide 2'-phosphodiesterase / 3'-nucleotidase: N2K95_06760.
* 3'-UMP <=> Uridine. 3'-UMP + H2O <=> Uridine + Orthophosphate (R01877, EC 3.1.3.6). Catalysed by 2',3'-cyclic-nucleotide 2'-phosphodiesterase / 3'-nucleotidase: N2K95_06760.
* Carbamate <=> Carbamoyl phosphate. ATP + Carbamate <=> ADP + Carbamoyl phosphate (R01395, EC 6.3.5.5). Catalysed by carbamoyl-phosphate synthase large subunit: carB; carbamoyl-phosphate synthase small subunit: carA.
* D-Allose 6-phosphate <=> D-Allulose 6-phosphate (R09030, EC 5.3.1.6). Catalysed by ribose 5-phosphate isomerase B: N2K95_09970, N2K95_15895.
* L-Selenocysteine <=> L-Alanine + Hydrogen selenide. L-Selenocysteine + Reduced acceptor <=> Hydrogen selenide + L-Alanine + Acceptor (R03599, EC 4.4.1.16). Catalysed by cysteine desulfurase / selenocysteine lyase: N2K95_04740.
* Phylloquinone <=> Phylloquinol. Phylloquinone + NADH + H+ <=> Phylloquinol + NAD+ (R03816, EC 1.6.5.2). Catalysed by NAD(P)H dehydrogenase (quinone): N2K95_06680, N2K95_07080.
* Glutaminyl-tRNA <=> L-Glutamyl-tRNA(Gln). Glutaminyl-tRNA + L-Glutamate + Orthophosphate + ADP <=> L-Glutamyl-tRNA(Gln) + L-Glutamine + ATP + H2O (R03905, EC 6.3.5.7). Catalysed by aspartyl-tRNA(Asn)/glutamyl-tRNA(Gln) amidotransferase subunit A: gatA (N2K95_05045); aspartyl-tRNA(Asn)/glutamyl-tRNA(Gln) amidotransferase subunit B: gatB (N2K95_05050); aspartyl-tRNA(Asn)/glutamyl-tRNA(Gln) amidotransferase subunit C: gatC (N2K95_05040).
* 2',3'-Cyclic CMP <=> 3'-CMP. 2',3'-Cyclic CMP + H2O <=> 3'-CMP (R03929, EC 3.1.4.16). Catalysed by 2',3'-cyclic-nucleotide 2'-phosphodiesterase / 3'-nucleotidase: N2K95_06760.
* 3'-CMP <=> Cytidine. 3'-CMP + H2O <=> Cytidine + Orthophosphate (R02370, EC 3.1.3.6). Catalysed by 2',3'-cyclic-nucleotide 2'-phosphodiesterase / 3'-nucleotidase: N2K95_06760.
* 3-Hydroxyisovaleryl-CoA <=> 3-Methylcrotonyl-CoA. 3-Hydroxyisovaleryl-CoA <=> 3-Methylcrotonyl-CoA + H2O (R04137, EC 4.2.1.17). Catalysed by enoyl-CoA hydratase: N2K95_11345.
* (2S,3S)-3-Hydroxy-2-methylbutanoyl-CoA <=> 2-Methylbut-2-enoyl-CoA. (2S,3S)-3-Hydroxy-2-methylbutanoyl-CoA <=> 2-Methylbut-2-enoyl-CoA + H2O (R04204, EC 4.2.1.17). Catalysed by enoyl-CoA hydratase: N2K95_11345.
* 2-Methylbut-2-enoyl-CoA <=> (S)-2-Methylbutanoyl-CoA. (S)-2-Methylbutanoyl-CoA + Acceptor <=> 2-Methylbut-2-enoyl-CoA + Reduced acceptor (R03172, EC 1.3.8.5, 1.3.8.7). Catalysed by acyl-CoA dehydrogenase: N2K95_14205; short-chain 2-methylacyl-CoA dehydrogenase: N2K95_05375.
* (1E)-4-Oxobut-1-ene-1,2,4-tricarboxylate <=> (1E,3E)-4-Hydroxybuta-1,3-diene-1,2,4-tricarboxylate (R07839, EC 5.3.2.8). Catalysed by 4-oxalomesaconate tautomerase: N2K95_02675.
* 4-Hydroxyphenylethanol <=> 4-Hydroxyphenylacetaldehyde. 4-Hydroxyphenylethanol + NAD+ <=> 4-Hydroxyphenylacetaldehyde + NADH + H+ (R04304, EC 1.1.1.90). Catalysed by aryl-alcohol dehydrogenase: N2K95_00930.
* 4-Carboxy-4-hydroxy-2-oxoadipate <=> (1E)-4-Oxobut-1-ene-1,2,4-tricarboxylate. 4-Carboxy-4-hydroxy-2-oxoadipate <=> (1E)-4-Oxobut-1-ene-1,2,4-tricarboxylate + H2O (R04478, EC 4.2.1.83). Catalysed by 4-oxalmesaconate hydratase: N2K95_02680.
* Phenylpropanoate <=> trans-Cinnamate. Phenylpropanoate + NAD+ <=> trans-Cinnamate + NADH + H+ (R02252, EC 1.3.1.31). Catalysed by 2-enoate reductase: N2K95_01660.
* Phenylpropanoate <=> cis-3-(Carboxy-ethyl)-3,5-cyclo-hexadiene-1,2-diol. Phenylpropanoate + Oxygen + NADH + H+ <=> cis-3-(Carboxy-ethyl)-3,5-cyclo-hexadiene-1,2-diol + NAD+ (R06782, EC 1.14.12.19). Catalysed by 3-phenylpropionate/trans-cinnamate dioxygenase ferredoxin reductase component: N2K95_14170; 3-phenylpropionate/trans-cinnamate dioxygenase ferredoxin component: N2K95_14175.
* 5-Hydroxyindoleacetaldehyde <=> 5-Hydroxyindoleacetate. 5-Hydroxyindoleacetaldehyde + NAD+ + H2O <=> 5-Hydroxyindoleacetate + H+ + NADH (R04903, EC 1.2.1.3). Catalysed by aldehyde dehydrogenase (NAD+): N2K95_00345.
* L-Selenocysteine <=> L-Selenocystathionine. O-Phosphorylhomoserine + L-Selenocysteine <=> L-Selenocystathionine + Orthophosphate (R04944, EC 2.5.1.48). Catalysed by cystathionine gamma-synthase: N2K95_02405, N2K95_13000.
* L-Selenocystathionine <=> Selenohomocysteine. L-Selenocystathionine + H2O <=> Selenohomocysteine + Ammonia + Pyruvate (R04941, EC 4.4.1.13). Catalysed by cysteine-S-conjugate beta-lyase: N2K95_12410.
* Selenohomocysteine <=> L-Selenomethionine. Selenohomocysteine + 5-Methyltetrahydropteroyltri-L-glutamate <=> L-Selenomethionine + Tetrahydropteroyltri-L-glutamate (R09365, EC 2.1.1.14). Catalysed by 5-methyltetrahydropteroyltriglutamate--homocysteine methyltransferase: N2K95_00355.
* L-Selenomethionine <=> Selenomethionyl-tRNA(Met). ATP + L-Selenomethionine + tRNA(Met) <=> AMP + Diphosphate + Selenomethionyl-tRNA(Met) (R04773, EC 6.1.1.10). Catalysed by methionyl-tRNA synthetase: metG (N2K95_10725).
* L-Selenocysteine <=> L-Selenocystathionine. O-Succinyl-L-homoserine + L-Selenocysteine <=> L-Selenocystathionine + Succinate (R04946, EC 2.5.1.48). Catalysed by cystathionine gamma-synthase: N2K95_02405, N2K95_13000.
* 2',3'-Cyclic GMP <=> Guanosine 3'-phosphate. 2',3'-Cyclic GMP + H2O <=> Guanosine 3'-phosphate (R05135, EC 3.1.4.16). Catalysed by 2',3'-cyclic-nucleotide 2'-phosphodiesterase / 3'-nucleotidase: N2K95_06760.
* Guanosine 3'-phosphate <=> Guanosine. Guanosine 3'-phosphate + H2O <=> Guanosine + Orthophosphate (R02148, EC 3.1.3.6). Catalysed by 2',3'-cyclic-nucleotide 2'-phosphodiesterase / 3'-nucleotidase: N2K95_06760.
* trans-3-Chloroacrylic acid <=> trans-3-Chloroallyl aldehyde. trans-3-Chloroallyl aldehyde + H2O <=> trans-3-Chloroacrylic acid + 2 H+ (R05237, EC 1.2.1.3). Catalysed by aldehyde dehydrogenase (NAD+): N2K95_00345.
* trans-3-Chloroallyl aldehyde <=> trans-3-Chloro-2-propene-1-ol. trans-3-Chloro-2-propene-1-ol + NAD+ <=> trans-3-Chloroallyl aldehyde + NADH + H+ (R05233, EC 1.1.1.1). Catalysed by alcohol dehydrogenase, propanol-preferring: N2K95_02100, N2K95_14215.
* cis-3-Chloroacrylic acid <=> cis-3-Chloroallyl aldehyde. cis-3-Chloroallyl aldehyde + H2O <=> cis-3-Chloroacrylic acid + 2 H+ (R05238, EC 1.2.1.3). Catalysed by aldehyde dehydrogenase (NAD+): N2K95_00345.
* cis-3-Chloroallyl aldehyde <=> cis-3-Chloro-2-propene-1-ol. cis-3-Chloro-2-propene-1-ol + NAD+ <=> cis-3-Chloroallyl aldehyde + NADH + H+ (R05234, EC 1.1.1.1). Catalysed by alcohol dehydrogenase, propanol-preferring: N2K95_02100, N2K95_14215.
* Chloroacetic acid <=> Chloroacetaldehyde. Chloroacetaldehyde + NAD+ + H2O <=> Chloroacetic acid + NADH + H+ (R05286, EC 1.2.1.3). Catalysed by aldehyde dehydrogenase (NAD+): N2K95_00345.
* 4-Chlorocatechol <=> 5-Chloro-2-hydroxymuconic semialdehyde. 4-Chlorocatechol + Oxygen <=> 5-Chloro-2-hydroxymuconic semialdehyde (R05406, EC 1.13.11.2). Catalysed by catechol 2,3-dioxygenase: N2K95_10305.
* L-Allothreonine <=> Glycine. L-Allothreonine <=> Glycine + Acetaldehyde (R06171, EC 4.1.2.48). Catalysed by threonine aldolase: N2K95_06815.
* (R,R)-Tartaric acid <=> 2-Hydroxy-3-oxosuccinate. (R,R)-Tartaric acid + NAD+ <=> 2-Hydroxy-3-oxosuccinate + NADH + H+ (R06180, EC 1.1.1.93). Catalysed by tartrate dehydrogenase/decarboxylase / D-malate dehydrogenase: N2K95_13275.
* (R)-Lipoate <=> Lipoyl-AMP. ATP + (R)-Lipoate <=> Diphosphate + Lipoyl-AMP (R07770, EC 6.3.1.20). Catalysed by lipoate---protein ligase: N2K95_08515.
* Linamarin <=> Acetone cyanohydrin. Linamarin + H2O <=> Acetone cyanohydrin + beta-D-Glucose (R10040, EC 3.2.1.21). Catalysed by beta-glucosidase: N2K95_08185.
* Propan-2-ol <=> Acetone. Propan-2-ol + NAD+ <=> Acetone + NADH + H+ (R10703, EC 1.1.1.-). Catalysed by alcohol dehydrogenase: N2K95_03920; alcohol dehydrogenase: N2K95_13170.
* (S)-2-Aminobutanoate <=> 2-Oxobutanoate. (S)-2-Aminobutanoate + 2-Oxoglutarate <=> 2-Oxobutanoate + L-Glutamate (R10991, EC 2.6.1.42). Catalysed by branched-chain amino acid aminotransferase: N2K95_10685.
* (R)-Lipoate <=> Enzyme N6-(lipoyl)lysine. ATP + (R)-Lipoate + [Lipoyl-carrier protein]-L-lysine <=> Protein N6-(lipoyl)lysine + AMP + Diphosphate (R11143, EC 6.3.1.20). Catalysed by lipoate---protein ligase: N2K95_08515.
* Isomaltose <=> D-Glucose. Isomaltose + H2O <=> alpha-D-Glucose + D-Glucose (R01718, EC 3.2.1.10). Catalysed by oligo-1,6-glucosidase: N2K95_11400.
* (R)-Lipoate <=> Lipoylprotein. ATP + (R)-Lipoate + Glycine cleavage system H <=> Lipoylprotein + AMP + Diphosphate (R12433, EC 6.3.1.20). Catalysed by lipoate---protein ligase: N2K95_08515.
* Dihydrolipoate <=> Dihydrolipoyl-AMP. ATP + Dihydrolipoate <=> Dihydrolipoyl-AMP + Diphosphate (R12434). Catalysed by lipoate---protein ligase: N2K95_08515.
* Daidzin <=> Daidzein. Daidzin + H2O <=> Daidzein + beta-D-Glucose (R13051, EC 3.2.1.21). Catalysed by beta-glucosidase: N2K95_08185.
* Acyl-[acyl-carrier protein] + Malonyl-[acyl-carrier protein] <=> 3-Oxoacyl-[acyl-carrier protein] + CO2 + Acyl-carrier protein (R02768, EC 2.3.1.179). Catalysed by 3-oxoacyl-[acyl-carrier-protein] synthase II: N2K95_01180, fabF.

Other genes on the map:
* atpB (N2K95_11085): F0F1 ATP synthase subunit A [K02108]
* N2K95_11075: F0F1 ATP synthase subunit B [K02109]
* atpE (N2K95_11080): ATP synthase F0 subunit C [K02110]
* atpA (N2K95_11065): F0F1 ATP synthase subunit alpha [K02111; EC 7.1.2.2, 7.2.2.1]
* atpD (N2K95_11055): F0F1 ATP synthase subunit beta [K02112; EC 7.1.2.2, 7.2.2.1]
* N2K95_11070: F0F1 ATP synthase subunit delta [K02113]
* N2K95_11050: F0F1 ATP synthase subunit epsilon [K02114]
* N2K95_11060: F0F1 ATP synthase subunit gamma [K02115]
* N2K95_06960: V-type ATP synthase subunit A [K02117; EC 7.1.2.2, 7.2.2.1]
* N2K95_06955: V-type ATP synthase subunit B [K02118]
* N2K95_06950: V-type ATP synthase subunit D [K02120]
* N2K95_06975: ATP synthase subunit C [K02124]
* ctaD (N2K95_08880): cytochrome c oxidase subunit I [K02274; EC 7.1.1.9]
* ctaD (N2K95_15325): cytochrome c oxidase subunit I [K02274; EC 7.1.1.9]
* coxB (N2K95_08885): cytochrome c oxidase subunit II [K02275; EC 7.1.1.9]
* N2K95_08845: heme-copper oxidase subunit III [K02276; EC 7.1.1.9]
* N2K95_01090: glucosamine-6-phosphate deaminase [K02564; EC 3.5.99.6]
* N2K95_01590: glucosamine-6-phosphate deaminase [K02564; EC 3.5.99.6]
* N2K95_06210: penicillin-binding protein 2 [K03587; EC 3.4.16.4]
* N2K95_04295: FAD-dependent oxidoreductase [K03885; EC 1.6.5.9]
* N2K95_07695: FAD-dependent oxidoreductase [K03885; EC 1.6.5.9]
* N2K95_08850: cytochrome c [K03889; EC 7.1.1.8]
* N2K95_08855: Rieske 2Fe-2S domain-containing protein [K03890; EC 7.1.1.8]
* N2K95_08860: ubiquinol-cytochrome c reductase cytochrome b subunit [K03891; EC 7.1.1.8]
* N2K95_00105: penicillin-binding protein 2 [K05364]
* dacB (N2K95_00425): D-alanyl-D-alanine carboxypeptidase/D-alanyl-D-alanine-endopeptidase [K07259; EC 3.4.16.4, 3.4.21.-]
* N2K95_07685: M15 family metallopeptidase [K07260; EC 3.4.17.14]
* N2K95_09620: M15 family metallopeptidase [K07260; EC 3.4.17.14]
* N2K95_03755: aminomethyl transferase family protein [K15066; EC 2.1.1.341]
* N2K95_03800: aminomethyl transferase family protein [K15066; EC 2.1.1.341]
* N2K95_14490: glucose 1-dehydrogenase [K22969; EC 1.1.1.47]
* N2K95_03680: aldose-1-epimerase [K28636; EC 5.1.3.43]

Modules complete in this genome:
* Valine/isoleucine biosynthesis, pyruvate => valine / 2-oxobutanoate => isoleucine (M00019)
* Serine biosynthesis, glycerate-3P => serine (M00020)
* Cysteine biosynthesis, serine => cysteine (M00021)
* Shikimate pathway, phosphoenolpyruvate + erythrose-4P => chorismate (M00022)
* GABA (gamma-Aminobutyrate) shunt (M00027)
* C10-C20 isoprenoid biosynthesis, bacteria (M00364)
* C10-C20 isoprenoid biosynthesis, archaea (M00365)
* Histidine biosynthesis, PRPP => histidine (M00026)
* Ornithine biosynthesis, glutamate => ornithine (M00028)
* Methionine degradation (M00035)
* De novo purine biosynthesis, PRPP + glutamine => IMP (M00048)
* Adenine ribonucleotide biosynthesis, IMP => ADP,ATP (M00049)
* Guanine ribonucleotide biosynthesis, IMP => GDP,GTP (M00050)
* Pyrimidine ribonucleotide biosynthesis, UMP => UDP/UTP,CDP/CTP (M00052)
* Deoxyribonucleotide biosynthesis, ADP/GDP/CDP/UDP => dATP/dGTP/dCTP/dUTP (M00053)
* beta-Oxidation, acyl-CoA synthesis (M00086)
* C1-unit interconversion, prokaryotes (M00140)
* Formaldehyde assimilation, ribulose monophosphate pathway (M00345)
* Succinate dehydrogenase, prokaryotes (M00149)
* Citrate cycle, first carbon oxidation, oxaloacetate => 2-oxoglutarate (M00010)
* Citrate cycle, second carbon oxidation, 2-oxoglutarate => oxaloacetate (M00011)
* Glycolysis, core module involving three-carbon compounds (M00002)
* Gluconeogenesis, oxaloacetate => fructose-6P (M00003)
* Pentose phosphate pathway (Pentose phosphate cycle) (M00004)
* PRPP biosynthesis, ribose-5P => PRPP (M00005)
* Pentose phosphate pathway, oxidative phase, glucose-6P => ribulose-5P (M00006)
* Glycolysis (Embden-Meyerhof pathway), glucose => pyruvate (M00001)
* Pantothenate biosynthesis, valine/L-aspartate => pantothenate (M00119)
* Pentose phosphate pathway, non-oxidative phase, fructose-6P => ribose-5P (M00007)
* Citrate cycle (TCA cycle, Krebs cycle) (M00009)
* Proline biosynthesis, glutamate => proline (M00015)
* Lysine biosynthesis, succinyl-DAP pathway, aspartate => lysine (M00016)
* Methionine biosynthesis, aspartate => homoserine => methionine (M00017)
* Threonine biosynthesis, aspartate => homoserine => threonine (M00018)
* C5 isoprenoid biosynthesis, non-mevalonate pathway (M00096)
* Cytochrome bc1 complex respiratory unit (M00151)
* Cytochrome c oxidase, prokaryotes (M00155)
* UDP-Glc biosynthesis, Glc => UDP-Glc (M00549)
* Glycine cleavage system (M00621)
* Galactose degradation, Leloir pathway, galactose => alpha-D-glucose-1P (M00632)
* UDP-Gal biosynthesis, Gal => UDP-Gal (M00554)
* Isoleucine biosynthesis, threonine => 2-oxobutanoate => isoleucine (M00570)
* F-type ATPase, prokaryotes and chloroplasts (M00157)
* Phosphate acetyltransferase-acetate kinase pathway, acetyl-CoA => acetate (M00579)
* Leucine biosynthesis, 2-oxoisovalerate => 2-oxoisocaproate (M00432)
* Pyruvate oxidation, pyruvate => acetyl-CoA (M00307)
* Arginine biosynthesis, ornithine => arginine (M00844)
* dTDP-L-Rha biosynthesis, Glc-1P => dTDP-L-Rha (M00793)
* Lipoic acid biosynthesis, plants and bacteria, octanoyl-ACP => dihydrolipoyl-E2/H (M00881)
* Pyrimidine deoxyribonucleotide biosynthesis, UDP => dTTP (M00938)
* Proline degradation, proline => glutamate (M00970)
* Heme biosynthesis, bacteria, glutamyl-tRNA => coproporphyrin III => heme (M00926)
* UDP-GlcNAc biosynthesis, prokaryotes, Fru-6P => UDP-GlcNAc (M00909)
* Adenine ribonucleotide degradation, AMP => Urate (M00958)
* UDP-MurNAc biosynthesis, Fru-6P => UDP-MurNAc (M00995)
* GDP-L-Fuc biosynthesis, GDP-Man => GDP-L-Fuc (M01016)
* UDP-ManNAcA biosynthesis, UDP-GlcNAc => UDP-ManNAcA (M01014)
* UDP-Galf biosynthesis, UDP-Glc => UDP-Galf (M01004)
* Methylcitrate cycle (M00982)
* GDP-Man biosynthesis, Fru-6P => GDP-Man (M01000)
